Glycine and Serine Metabolism in Escherichia coli (genome 562.58371)
Subsystem of BiGGr 562_58371, a genome-scale metabolic model of Escherichia coli (genome 562.58371). It holds 18 reactions and 20 genes.
The model file names no subsystems; reactions are grouped by the subsystem or pathway that their identifiers have in BiGG, VMH, KEGG or MetaCyc, so a group may be only a fragment of its pathway.

- NAD(1-) + L-threonine zwitterion -> L-2-amino-3-oxobutanoic acid + hydron + NADH(2-) in the cytosol. L-threonine dehydrogenase (EC 1.1.1.103), encoded by EBJKCNLA_04011 or EBJKCNLA_04037. Rhea 13161.
- acetyl-CoA(4-) + glycine <-> L-2-amino-3-oxobutanoic acid + coenzyme A(4-) in the cytosol. glycine C-acetyltransferase (EC 2.3.1.29, 2.3.1.37), encoded by EBJKCNLA_04643. Rhea 20736.
- (S)-2-hydroxyglutarate(2-) + NAD(1-) <-> 2-oxoglutarate(2-) + hydron + NADH(2-) in the cytosol. (S)-alpha-hydroxyglutarate dehydrogenase (EC 1.1.1.272, 1.1.1.399, 1.1.1.), encoded by EBJKCNLA_04785. Rhea 57172.
- NAD(1-) + (R)-2-hydroxyglutarate(2-) <-> 2-oxoglutarate(2-) + hydron + NADH(2-) in the cytosol. (R)-alpha-hydroxyglutarate dehydrogenase, encoded by EBJKCNLA_04785. Rhea 49612.
- NADP(3-) + L-serine <-> L-3-oxoalanine zwitterion + hydron + NADPH(4-) in the cytosol. L-serine dehydrogenase (EC 1.1.1.276), encoded by EBJKCNLA_01370. Rhea 21596.
- NADP(3-) + D-serine <-> L-3-oxoalanine zwitterion + hydron + NADPH(4-) in the cytosol. D-serine dehydrogenase, encoded by EBJKCNLA_01370. Rhea 30107.
- ATP(4-) + D-glycerate -> 2-phosphonato-D-glycerate(3-) + ADP(3-) + hydron in the cytosol. glycerate kinase (EC 2.7.1.165, 2.7.1.31), encoded by EBJKCNLA_04507. Rhea 27377.
- water + O-phosphonato-L-serine(2-) -> hydrogenphosphate + L-serine in the periplasm. phospho-L-serine phosphatase (periplasmic) (EC 3.1.3.3), encoded by EBJKCNLA_03496 or EBJKCNLA_02645. Rhea 21208.
- water + dioxygen + sarcosine -> formaldehyde + glycine + hydrogen peroxide in the cytosol. sarcosine oxidase (EC 1.5.3.1), encoded by EBJKCNLA_01904. Rhea 13313.
- L-serine + (6S)-5,6,7,8-tetrahydrofolate(2-) <-> glycine + water + (6R)-5,10-methylenetetrahydrofolate(2-) in the cytosol. glycine hydroxymethyltransferase, reversible (EC 2.1.2.1), encoded by EBJKCNLA_00233. Rhea 15481.
- 4-hydroxy-L-threonine <-> (Z)-1,2-ethenediol + glycine in the cytosol. 4-hydroxy-L-threonine aldolase, encoded by EBJKCNLA_02152.
- 3-(1H-indol-3-yl)-2-(methylamino)propanoic acid + water + dioxygen -> formaldehyde + hydrogen peroxide + L-tryptophan zwitterion in the cytosol. N-methyltryptophan oxidase (EC 1.5.3.2), encoded by EBJKCNLA_01904.
- 3-phosphonato-D-glycerate(3-) + NAD(1-) -> 3-phosphonatooxypyruvate(3-) + hydron + NADH(2-) in the cytosol. phosphoglycerate dehydrogenase (EC 1.1.1.95), encoded by EBJKCNLA_04785. Rhea 12641.
- 3-phosphonatooxypyruvate(3-) + L-glutamate(1-) -> 2-oxoglutarate(2-) + O-phosphonato-L-serine(2-) in the cytosol. phosphoserine transaminase (EC 2.6.1.52), encoded by EBJKCNLA_02116. Rhea 14329.
- water + O-phosphonato-L-serine(2-) -> hydrogenphosphate + L-serine in the cytosol. phosphoserine phosphatase (L-serine) (EC 3.1.3.3), encoded by EBJKCNLA_03052. Rhea 21208.
- L-serine -> ammonium + pyruvate in the cytosol. L-serine deaminase (EC 4.3.1.15, 4.3.1.17, 4.3.1.19), encoded by EBJKCNLA_04517 or EBJKCNLA_01039 or EBJKCNLA_00002 or EBJKCNLA_03867 or EBJKCNLA_04512. Rhea 19169.
- D-serine -> ammonium + pyruvate in the cytosol. D-serine deaminase (EC 4.3.1.18), encoded by EBJKCNLA_00420. Rhea 13977.
- (S)-2-hydroxyglutarate(2-) + dioxygen -> 2-oxoglutarate(2-) + hydrogen peroxide in the cytosol. S-2-hydroxyglutarate oxidase, encoded by EBJKCNLA_00154. Rhea 27662.

Genes: EBJKCNLA_04517, EBJKCNLA_01039, EBJKCNLA_00002, EBJKCNLA_03867, EBJKCNLA_04512, EBJKCNLA_04011, EBJKCNLA_04037, EBJKCNLA_00233, EBJKCNLA_04643, EBJKCNLA_04507, EBJKCNLA_02116, EBJKCNLA_03052, EBJKCNLA_04785, EBJKCNLA_03496, EBJKCNLA_02645, EBJKCNLA_01904, EBJKCNLA_00420, EBJKCNLA_01370, EBJKCNLA_00154, EBJKCNLA_02152